1321940.5 (emmamglass/PATHGENN): Thiamine metabolism
Organism: Helicobacter pylori UM066
10 reactions and 8 genes.
The model file names no subsystems; reactions are grouped by the subsystem or pathway that their identifiers have in BiGG, VMH, KEGG or MetaCyc, so a group may be only a fragment of its pathway.
Identifiers like hpyu:K751_05690 are KEGG genes, often of other species, which seem to stand in for this genome's matching genes.

1. 1-Deoxy-D-Xylulose-5-Phosphate Synthase, EC 2.2.1.7
   Pyruvate + H+ + Glyceraldehyde3-phosphate -> 1-deoxy-D-xylulose5-phosphate + CO2  (cytosol)
   Genes: hpyu:K751_05690

2. Hydroxymethylpyrimidine Kinase (Phosphorylating), EC 2.7.1.49
   Toxopyrimidine + ATP <-> ADP + H+ + 4-Amino-5-phosphomethyl-2-methylpyrimidine  (cytosol)
   Genes: hpyu:K751_04940

3. Hydroxymethylpyrimidine Phosphokinase, EC 2.7.4.7
   4-Amino-5-phosphomethyl-2-methylpyrimidine + ATP <-> 4-Amino-2-methyl-5-diphosphomethylpyrimidine + ADP  (cytosol)
   Genes: hpyu:K751_04940

4. Tmp-Ppase, EC 2.5.1.3
   4-Methyl-5--2-phosphoethyl-thiazole + H+ + 4-Amino-2-methyl-5-diphosphomethylpyrimidine <-> PPi + Thiamine phosphate  (cytosol)
   Genes: hpyu:K751_04935

5. Rxnqt-4191.D, EC 3.1.3.-, 3.1.3.100, 3.1.3.2
   Thiamine phosphate + H2O -> Phosphate + H+ + Thiamin  (cytosol)
   Genes: psuu:Psuf_007680

6. Thiamine Pyrophosphokinase, EC 2.7.6.2
   Thiamin + ATP <-> TPP + AMP + H+  (cytosol)
   Genes: hpyu:K751_01165

7. Thiamin Diphosphate Phosphohydrolase, EC 3.6.1.15
   H2O + TPP <-> Phosphate + H+ + Thiamine phosphate  (cytosol)
   Genes: psuu:Psuf_007680

8. ATP:thiamin-phosphate phosphotransferase, EC 2.7.4.16
   ATP + Thiamine phosphate -> ADP + TPP  (cytosol)
   Genes: vpr:Vpar_1042

9. Hydroxyethylthiazole Kinase, EC 2.7.1.50
   4-Methyl-5--2-hydroxyethyl-thiazole + ATP <-> ADP + H+ + 4-Methyl-5--2-phosphoethyl-thiazole  (cytosol)
   Genes: hpyu:K751_04945

10. Thiamin Hydrolase, EC 3.5.99.2
   Toxopyrimidine + 4-Methyl-5--2-hydroxyethyl-thiazole -> H2O + Thiamin  (cytosol)
   Genes: hpyu:K751_01175